Organism: Saccharomyces cerevisiae S288C
Source: YMDB

## Proteins
Probable 1-acyl-sn-glycerol-3-phosphate acyltransferase (SLC1, YDL052C, P33333); Glycerol-3-phosphate O-acyltransferase 1 (GPT1, YBL011W, P32784); Glycerol-3-phosphate O-acyltransferase 2 (GPT2, YKR067W, P36148); Lysophospholipid acyltransferase (ALE1, YOR175C, Q08548); CDP-diacylglycerol--glycerol-3-phosphate 3-phosphatidyltransferase (PGS1, YCL004W, P25578); Phosphatidate cytidylyltransferase (CDS1, YBR029C, P38221); Cardiolipin synthase (CRD1, YDL142C, Q07560); Lipase 5 (TGL5, YOR081C, Q12043); Lipase 4 (TGL4, YKR089C, P36165); Phosphatidylglycerophosphatase GEP4, mitochondrial (GEP4, YHR100C, P38812); Taz1p (N1NWI7); Cld1p (N1P9W4); Mitochondrial distribution and morphology protein 35 (MDM35, YKL053C-A, O60200); Mitochondrial distribution and morphology protein 10 (MDM10, YAL010C, P18409); Maintenance of mitochondrial morphology protein 1 (MMM1, YLL006W, P41800); Mitochondrial distribution and morphology protein 34 (MDM34, YGL219C, P53083); Phosphatidate cytidylyltransferase, mitochondrial (TAM41, YGR046W, P53230); Protein UPS1, mitochondrial (UPS1, YLR193C, Q05776); Lysophosphatidic acid:oleoyl-CoA acyltransferase 1 (LOA1, YPR139C, Q06508); Mitochondrial distribution and morphology protein 12 (MDM12, YOL009C, Q92328)

## Metabolites
Coenzyme A; Glycerol 3-phosphate; Pyrophosphate; LPA(16:0/0:0); Cytidine triphosphate; Palmityl-CoA; Dihydroxyacetone phosphate; Cytidine monophosphate; NADPH; NADP; hexadec-2-enoyl-CoA; palmitoyl-CoA; hydron; water; phosphate; PA(16:0/16:1(9Z)); CL(14:0/14:0/20:1(11Z)/22:1(11Z)); 1-MLCL(0:0/16:0/16:0/16:0); 2-MLCL(16:0/16:0/16:0/0:0); CDP-DG(14:0/14:0); CDP-DG(16:0/16:0); PA(14:0/14:0); PG(14:0/14:0); Glycerone phosphate; PGP(14:0/14:0)

## Reactions of these enzymes among the pathway's metabolites
1. CDP-DG(16:0/16:0) + Glycerol 3-phosphate => PGP(14:0/14:0) + hydron + Cytidine monophosphate; enzyme: CDP-diacylglycerol--glycerol-3-phosphate 3-phosphatidyltransferase (PGS1)
2. PGP(14:0/14:0) + water => phosphate + PG(14:0/14:0); enzyme: Phosphatidylglycerophosphatase GEP4, mitochondrial (GEP4)
3. PG(14:0/14:0) + CDP-DG(16:0/16:0) => Cytidine monophosphate + Hydrogen Ion + CL(14:0/14:0/20:1(11Z)/22:1(11Z)); enzyme: Cardiolipin synthase (CRD1)
4. CL(14:0/14:0/20:1(11Z)/22:1(11Z)) => 1-MLCL(0:0/16:0/16:0/16:0); enzyme: Cld1p (N1P9W4)
5. PA(14:0/14:0) + hydron + Cytidine triphosphate => Pyrophosphate + CDP-DG(14:0/14:0); enzyme: Phosphatidate cytidylyltransferase (CDS1), Phosphatidate cytidylyltransferase, mitochondrial (TAM41)
6. CDP-DG(14:0/14:0) + Glycerol 3-phosphate => PGP(14:0/14:0) + hydron + Cytidine monophosphate; enzyme: CDP-diacylglycerol--glycerol-3-phosphate 3-phosphatidyltransferase (PGS1)
7. 2-MLCL(16:0/16:0/16:0/0:0) => CL(14:0/14:0/20:1(11Z)/22:1(11Z)); enzyme: Taz1p (N1NWI7)

Pathway: Cardiolipin Biosynthesis CL(14:0/14:0/20:1(11Z)/22:1(11Z)) (PW008257)